Glyoxylate and dicarboxylate metabolism in an organism or community that the file does not name
Subsystem of Pseudomonas_E_yamanorum_MAG_02__testmultiplegenomes_RAST_fbamodel_SEED_model (TheMEMOLab/SalmonMicrobialGenomeAtlas_SMGA), a genome-scale metabolic model of an organism or community that the file does not name. It holds 7 reactions and 16 genes.
The model file names no subsystems; reactions are grouped by the subsystem or pathway that their identifiers have in BiGG, VMH, KEGG or MetaCyc, so a group may be only a fragment of its pathway.

1. isocitrate glyoxylate lyase succinate forming, EC 4.1.3.1
   Isocitrate -> Succinate + Glyoxalate  (cytosol_0)
   Genes: Pseudomonas_E_yamanorum_MAG_02__testmultiplegenomes.RAST.CDS.4555

2. 4 hydroxy 2 oxoglutarate glyoxylate lyase pyruvate forming, EC 4.1.3.16, 4.1.3.42
   4-Hydroxy-2-oxoglutarate <-> Pyruvate + Glyoxalate  (cytosol_0)
   Genes: Pseudomonas_E_yamanorum_MAG_02__testmultiplegenomes.RAST.CDS.1185 and Pseudomonas_E_yamanorum_MAG_02__testmultiplegenomes.RAST.CDS.1185

3. hydrogen-peroxide:hydrogen-peroxide oxidoreductase, EC 1.11.1.21, 1.11.1.6
   2 H2O + O2 -> 2 H2O2  (cytosol_0)
   Genes: Pseudomonas_E_yamanorum_MAG_02__testmultiplegenomes.RAST.CDS.1644 or (Pseudomonas_E_yamanorum_MAG_02__testmultiplegenomes.RAST.CDS.3313 or Pseudomonas_E_yamanorum_MAG_02__testmultiplegenomes.RAST.CDS.3533) or Pseudomonas_E_yamanorum_MAG_02__testmultiplegenomes.RAST.CDS.3859

4. 10-Formyltetrahydrofolate amidohydrolase, EC 3.5.1.10
   H2O + 10-Formyltetrahydrofolate -> Formate + H+ + Tetrahydrofolate  (cytosol_0)
   Genes: Pseudomonas_E_yamanorum_MAG_02__testmultiplegenomes.RAST.CDS.4116 or Pseudomonas_E_yamanorum_MAG_02__testmultiplegenomes.RAST.CDS.5014

5. Formate:NAD+ oxidoreductase, EC 1.17.1.9, 1.2.1.2
   NAD + Formate -> NADH + CO2  (cytosol_0)
   Genes: (Pseudomonas_E_yamanorum_MAG_02__testmultiplegenomes.RAST.CDS.3796 or Pseudomonas_E_yamanorum_MAG_02__testmultiplegenomes.RAST.CDS.400 or Pseudomonas_E_yamanorum_MAG_02__testmultiplegenomes.RAST.CDS.1207 or Pseudomonas_E_yamanorum_MAG_02__testmultiplegenomes.RAST.CDS.1462) or Pseudomonas_E_yamanorum_MAG_02__testmultiplegenomes.RAST.CDS.1346

6. L-Glutamate:ferredoxin oxidoreductase (transaminating), EC 1.4.7.1
   2-Oxoglutarate + L-Glutamine + 2 H+ + 2 Reducedferredoxin -> 2 L-Glutamate + 2 Oxidizedferredoxin  (cytosol_0)
   Genes: Pseudomonas_E_yamanorum_MAG_02__testmultiplegenomes.RAST.CDS.5324

7. 2-Phosphoglycolate phosphohydrolase, EC 3.1.3.18
   H2O + 2-Phosphoglycolate -> Phosphate + Glycolate  (cytosol_0)
   Genes: Pseudomonas_E_yamanorum_MAG_02__testmultiplegenomes.RAST.CDS.1704 or Pseudomonas_E_yamanorum_MAG_02__testmultiplegenomes.RAST.CDS.3049